# Cardiolipin Biosynthesis CL(i-12:0/a-13:0/i-14:0/16:0) (SMP0350674)

Organism: Homo sapiens
Category: Metabolite Pathway / Metabolic

## Summary
Cardiolipin (CL) is an important component of the inner mitochondrial membrane where it constitutes about 20% of the total lipid composition. It is essential for the optimal function of numerous enzymes that are involved in mitochondrial energy metabolism (Wikipedia). Cardiolipin biosynthesis occurs mainly in the mitochondria, but there also exists an alternative synthesis route for CDP-diacylglycerol that takes place in the endoplasmic reticulum. This second route may supplement this pathway. All membrane-localized enzymes are coloured dark green in the image. First, dihydroxyacetone phosphate (or glycerone phosphate) from glycolysis is used by the cytosolic enzyme glycerol-3-phosphate dehydrogenase [NAD(+)] to synthesize sn-glycerol 3-phosphate. Second, the mitochondrial outer membrane enzyme glycerol-3-phosphate acyltransferase esterifies an acyl-group to the sn-1 position of sn-glycerol 3-phosphate to form 1-acyl-sn-glycerol 3-phosphate (lysophosphatidic acid or LPA). Third, the enzyme 1-acyl-sn-glycerol-3-phosphate acyltransferase converts LPA into phosphatidic acid (PA or 1,2-diacyl-sn-glycerol 3-phosphate) by esterifying an acyl-group to the sn-2 position of the glycerol backbone. PA is then transferred to the inner mitochondrial membrane to continue cardiolipin synthesis. Fourth, magnesium-dependent phosphatidate cytidylyltransferase catalyzes the conversion of PA into CDP-diacylglycerol. Fifth, CDP-diacylglycerol--glycerol-3-phosphate 3-phosphatidyltransferase synthesizes phosphatidylglycerophosphate (PGP). Sixth, phosphatidylglycerophosphatase and protein-tyrosine phosphatase dephosphorylates PGP to form phosphatidylglycerol (PG). Last, cardiolipin synthase catalyzes the synthesis of cardiolipin by transferring a phosphatidyl group from a second CDP-diacylglycerol to PG. It requires a divalent metal cation cofactor.

## Proteins
Glycerol-3-phosphate dehydrogenase [NAD(+)], cytoplasmic (GPD1, P21695); 1-Acyl-sn-glycerol-3-phosphate acyltransferase epsilon (AGPAT5, Q9NUQ2); Phosphatidate cytidylyltransferase 2 (CDS2, O95674); CDP-diacylglycerol--glycerol-3-phosphate 3-phosphatidyltransferase, mitochondrial (PGS1, Q32NB8); Phosphatidylglycerophosphatase and protein-tyrosine phosphatase 1 (PTPMT1, Q8WUK0); Cardiolipin synthase (CRLS1, Q9UJA2); Glycerol-3-phosphate acyltransferase

## Genes in the diagram
GPAM

## Metabolites
Anteisotridecanoyl-CoA; CDP-DG(i-12:0/a-13:0); Coenzyme A; Cytidine monophosphate; Cytidine triphosphate; Dihydroxyacetone phosphate; Glycerol 3-phosphate; Hydrogen Ion; Isododecanoyl-CoA; LysoPA(i-12:0/0:0); NAD; NADH; PA(i-12:0/a-13:0); PG(16:0/16:0); PGP(i-12:0/a-13:0); Phosphate; Pyrophosphate; Water

## Reactions among these elements
1. Dihydroxyacetone phosphate + NADH => Glycerol 3-phosphate + NAD; catalyst: Glycerol-3-phosphate dehydrogenase [NAD(+)], cytoplasmic (GPD1)
2. Isododecanoyl-CoA + Glycerol 3-phosphate => Coenzyme A + LysoPA(i-12:0/0:0); catalyst: Glycerol-3-phosphate acyltransferase (GPAM)
3. LysoPA(i-12:0/0:0) + Anteisotridecanoyl-CoA => PA(i-12:0/a-13:0) + Coenzyme A; catalyst: 1-Acyl-sn-glycerol-3-phosphate acyltransferase epsilon (AGPAT5)
4. Cytidine triphosphate + PA(i-12:0/a-13:0) => Pyrophosphate + CDP-DG(i-12:0/a-13:0); catalyst: Phosphatidate cytidylyltransferase 2 (CDS2)
5. CDP-DG(i-12:0/a-13:0) + Glycerol 3-phosphate => PGP(i-12:0/a-13:0) + Cytidine monophosphate; catalyst: CDP-diacylglycerol--glycerol-3-phosphate 3-phosphatidyltransferase, mitochondrial (PGS1)

## References
PMID 16678169, PMID 21173190, PMID 22409430, PMID 16460752, PMID 24549054, PMID 7772607, PMID 14702039, PMID 17974005